EMBL GEMs Clostridium pasteurianum DSM 525 ATCC 6013: Valine, leucine and isoleucine degradation
Organism: Clostridium pasteurianum DSM 525 ATCC 6013
4 reactions and 1 gene.
The model file names no subsystems; reactions are grouped by the subsystem or pathway that their identifiers have in BiGG, VMH, KEGG or MetaCyc, so a group may be only a fragment of its pathway.

1. 2 Methylprop 2 enoyl CoA  2 Methylbut 2 enoyl CoA (ECOAH9ir), EC 4.2.1.17
   H2O + Trans-2-Methylbut-2-enoyl-CoA <=> (S)-3-Hydroxy-2-methylbutyryl-CoA  (cytosol)

2. 3 hydroxyacyl CoA dehydrogenase  2 Methylacetoacetyl CoA (HACD9), EC 1.1.1.35
   NAD+ + (S)-3-Hydroxy-2-methylbutyryl-CoA <=> H+ + NADH + 2-Methyl-3-acetoacetyl-CoA  (cytosol)

3. 2-Methylacetyl-CoA thiolase (MACCOAT), EC 2.3.1.9
   CoA + 2-Methyl-3-acetoacetyl-CoA => Acetyl-CoA + Propanoyl-CoA  (cytosol)
   Genes: AQ983_RS17405 [WP_003445750_1]

4. 2-oxoisovalerate dehydrogenase (acylating; 3-methyl-2-oxopentanoate) (OIVD3), EC 1.2.1.25
   (S)-3-Methyl-2-oxopentanoate + CoA + NAD+ => CO2 + NADH + 2-Methylbutanoyl-CoA  (cytosol)